Gut microbiome atlas model msp_0301: Galactose metabolism
Organism: Faecalibacterium prausnitzii 1 (metagenomic species pangenome msp_0301)
10 reactions.
The model file names no subsystems; reactions are grouped by the subsystem or pathway that their identifiers have in BiGG, VMH, KEGG or MetaCyc, so a group may be only a fragment of its pathway.

reaction | equation | compartment | EC | gene rule | PMID
rxn00214: UDPglucose 4-epimerase | UDP-glucose <-> UDP-galactose | cytosol | 5.1.3.2 | - | -
rxn00358: UDP-D-galactopyranose furanomutase | UDP-galactose <-> UDP-D-galacto-1,4-furanose | cytosol | 5.4.99.9 | - | -
rxn00701: UDPglucose:alpha-D-galactose-1-phosphate uridylyltransferase | UDP-glucose + D-Galactose 1-phosphate <-> UDP-galactose + Glucose-1-phosphate | cytosol | 2.7.7.12 | - | -
rxn00575: alpha-D-Glucoside glucohydrolase | H2O + Sucrose -> D-Glucose + D-Fructose | cytosol | 3.2.1.20, 3.2.1.26, 3.2.1.48 | - | -
rxn00808: ATP:D-galactose 1-phosphotransferase | ATP + Galactose -> ADP + D-Galactose 1-phosphate | cytosol | 2.7.1.6 | - | -
rxn02173: D-Galactonate hydro-lyase | D-Galactonate -> H2O + 2-Dehydro-3-deoxy-D-galactonate | cytosol | 4.2.1.6 | - | -
rxn02314: ATP:D-tagatose-6-phosphate 1-phosphotransferase | ATP + D-Tagatose 6-phosphate -> ADP + D-Tagatose 1,6-biphosphate | cytosol | 2.7.1.11, 2.7.1.144, 2.7.1.145, 2.7.1.56 | - | -
rxn02317: ITP:D-Tagatose 6-phosphate 1-phosphotransferase | ITP + D-Tagatose 6-phosphate <-> IDP + D-Tagatose 1,6-biphosphate | cytosol | 2.7.1.11 | - | -
rxn02315: CTP:D-Tagatose 6-phosphate 1-phosphotransferase | CTP + D-Tagatose 6-phosphate -> CDP + D-Tagatose 1,6-biphosphate | cytosol | 2.7.1.11 | - | -
rxn02316: UTP:D-Tagatose 6-phosphate 1-phosphotransferase | UTP + D-Tagatose 6-phosphate -> UDP + D-Tagatose 1,6-biphosphate | cytosol | 2.7.1.11 | - | -